Starch and sucrose metabolism in an organism or community that the file does not name
Subsystem of Model Exported from COBRA Toolbox (emilpaulitz/PCM), a genome-scale metabolic model of an organism or community that the file does not name. It holds 24 reactions and 33 genes.

1. Phosphoglucomutase, EC 5.4.2.2
   beta-D-glucose 6-phosphate <-> Glucose 1-phosphate  (chloroplast)
   Genes: ATTanz_1_5G51580

2. alpha-D-glucose 1,6-phosphomutase, EC 5.4.2.2
   2 H+, proton + Glucose 1-phosphate <-> D-Glucose 6-phosphate  (chloroplast)
   Genes: ATTanz_1_5G51580

3. D-glucose-6-phosphate aldose-ketose-isomerase, EC 5.3.1.9
   D-Glucose 6-phosphate <-> D-Fructose 6-phosphate  (chloroplast)
   Genes: ATTanz_1_4G31590

4. UDP-glucose:D-fructose-6-phosphate 2-alpha-D-glucosyltransferase, EC 2.4.1.14
   UDP-Glucose + D-Fructose 6-phosphate -> Uridine diphosphate + H+, proton + Sucrose 6'-phosphate  (chloroplast)
   Genes: Potri.018G124700 or Potri.018G025100 or Potri.006G064300 or Potri.017G057800 or Potri.013G095500 or Potri.001G317600
   Note: Evidence and GPR from Uniprot or BRENDA

5. UDP-glucose:D-fructose 2-alpha-D-glucosyltransferase, EC 2.4.1.13
   UDP-Glucose + D-Fructose <-> Uridine diphosphate + H+, proton + Sucrose  (chloroplast)
   Genes: At5g49190
   Note: Evidence and GPR from Uniprot or BRENDA

6. UDPG pyrophosphorylase, EC 2.7.7.9
   Uridine triphosphate + H+, proton + Glucose 1-phosphate <-> Diphosphate, Pyrophosphate + UDP-Glucose  (chloroplast)
   Genes: ATTanz_1_3G51620

7. UDP-glucose:glycogen 4-alpha-D-glucosyltransferase, EC 2.4.1.242
   UDP-Glucose + Starch, X+1 glucose units -> Uridine diphosphate + H+, proton + Starch, X+2 glucose units  (chloroplast)
   Genes: ATTanz_1_1G39190

8. G1P adenylyltransferase, EC 2.7.7.27
   Adenosine 5-triphosphate + H+, proton + Glucose 1-phosphate -> Diphosphate, Pyrophosphate + ADP-Glucose  (chloroplast)
   Genes: (ATTanz_1_1G14420 and At1g27680) or (ATTanz_1_1G14420 and ATTanz_1_2G21720) or (ATTanz_1_1G14420 and ATTanz_1_2G21720) or (ATTanz_1_1G14420 and ATTanz_1_5G26760) or (At1g27680 and ATTanz_1_5G48260) or (ATTanz_1_2G21720 and ATTanz_1_5G48260) or (ATTanz_1_2G21720 and ATTanz_1_5G48260) or (ATTanz_1_5G26760 and ATTanz_1_5G48260)

9. starch synthase, EC 2.4.1.21
   H2O, water + ADP-Glucose -> Adenosine 5-diphosphate + H+, proton + Starch, X+1 glucose units  (chloroplast)
   Genes: ATTanz_1_4G25640 or ATTanz_1_5G30960

10. ATP:D-fructose 6-phosphotransferase, EC 2.7.1.1, 2.7.1.4
   Adenosine 5-triphosphate + H+, proton + D-Fructose -> Adenosine 5-diphosphate + D-Fructose 6-phosphate  (chloroplast)
   Genes: At1g66430

11. starch synthase, EC 2.4.1.21
   ADP-Glucose + Starch, X+1 glucose units -> Adenosine 5-diphosphate + H+, proton + Starch, X+2 glucose units  (chloroplast)
   Genes: ATTanz_1_4G25640 or ATTanz_1_5G30960

12. starch synthase, EC 2.4.1.21
   ADP-Glucose + Starch, X+2 glucose units -> Adenosine 5-diphosphate + H+, proton + Starch, X+3 glucose units  (chloroplast)
   Genes: ATTanz_1_4G25640 or ATTanz_1_5G30960

13. amylase, EC 3.2.1.1, 3.2.1.2
   H2O, water + Starch, X+3 glucose units -> Maltose + Starch, X+1 glucose units  (chloroplast)
   Genes: (ATTanz_1_1G61930 and ATTanz_1_2G31620) or (ATTanz_1_1G61930 and ATTanz_1_3G33070) or (ATTanz_1_1G61930 and ATTanz_1_4G10670) or (ATTanz_1_1G61930 and At4g15210) or (ATTanz_1_1G61930 and At4g17090) or (ATTanz_1_1G61930 and At5g18670)

14. disproportionating enzyme, EC 2.4.1.25
   Maltose + Starch, X+1 glucose units -> Glucose + Starch, X+2 glucose units  (chloroplast)
   Genes: ATTanz_1_5G64320

15. disproportionating enzyme, EC 2.4.1.25
   Maltose + Starch, X+2 glucose units -> Glucose + Starch, X+3 glucose units  (chloroplast)
   Genes: ATTanz_1_5G64320

16. disproportionating enzyme, EC 2.4.1.25
   2 Starch, X+3 glucose units -> Glucose + Starch, X+5 glucose units  (chloroplast)
   Genes: ATTanz_1_5G64320

17. amylase, EC 3.2.1.1, 3.2.1.2
   H2O, water + Starch, X+5 glucose units -> Maltose + Starch, X+3 glucose units  (chloroplast)
   Genes: (ATTanz_1_1G61930 and ATTanz_1_2G31620) or (ATTanz_1_1G61930 and ATTanz_1_3G33070) or (ATTanz_1_1G61930 and ATTanz_1_4G10670) or (ATTanz_1_1G61930 and At4g15210) or (ATTanz_1_1G61930 and At4g17090) or (ATTanz_1_1G61930 and At5g18670)

18. 1,4-alpha-D-Glucan:orthophosphate alpha-D-glucosyltransferase, EC 3.2.1.1, 2.4.1.1
   Orthophosphate + Starch, X+3 glucose units <-> Glucose 1-phosphate + Starch, X+2 glucose units  (chloroplast)
   Genes: ATTanz_1_1G61930

19. (starch) phosphorylase, EC 3.2.1.1, 2.4.1.1
   Orthophosphate + Starch, X+2 glucose units -> Glucose 1-phosphate + Starch, X+1 glucose units  (chloroplast)
   Genes: ATTanz_1_1G61930 and At3g46970

20. UDP-glucose:glycogen 4-alpha-D-glucosyltransferase, EC 2.4.1.242
   UDP-Glucose + Starch, X+2 glucose units -> Uridine diphosphate + H+, proton + Starch, X+3 glucose units  (chloroplast)
   Genes: ATTanz_1_1G39190

21. ADP-glucose glucose-1-phosphohydrolase, EC 3.6.1.21
   H2O, water + ADP-Glucose -> Adenosine 5-monophosphate + 2 H+, proton + Glucose 1-phosphate  (chloroplast)
   Genes: At4g11980
   Note: Imported from aragem model, gpr from Uniprot

22. sucrose glucohydrolase, EC 3.2.1.10, 3.2.1.20, 3.2.1.26, 3.2.1.48
   H2O, water + Sucrose -> Glucose + D-Fructose  (chloroplast)
   Note: Evidence and GPR from Uniprot or BRENDA

23. sucrose-6F-phosphate phosphohydrolase, EC 3.1.3.24
   H2O, water + Sucrose 6'-phosphate -> Orthophosphate + 2 H+, proton + Sucrose  (chloroplast)
   Genes: Potri.006G199800 or Potri.008G013300 or Potri.016G066100
   Note: Evidence and GPR from Uniprot or BRENDA

24. trehalose-6-phosphate phosphohydrolase, EC 3.1.3.12
   H2O, water + alpha,alpha'-Trehalose 6-phosphate -> Orthophosphate + 2 H+, proton + alpha,alpha-Trehalose  (chloroplast)
   Genes: A0AAN7RLJ0
   Note: Imported from aragem model, gpr from Uniprot

Genes: ATTanz_1_1G39190, ATTanz_1_4G31590, ATTanz_1_5G51580, ATTanz_1_3G51620, ATTanz_1_1G14420, At1g27680, ATTanz_1_2G21720, ATTanz_1_5G26760, ATTanz_1_5G48260, ATTanz_1_4G25640, ATTanz_1_5G30960, ATTanz_1_1G61930, ATTanz_1_2G31620, ATTanz_1_3G33070, ATTanz_1_4G10670, At4g15210, At4g17090, At5g18670, ATTanz_1_5G64320, At3g46970, At4g11980, At1g66430, A0AAN7RLJ0, At5g49190, Potri.006G199800, Potri.008G013300, Potri.016G066100, Potri.018G124700, Potri.018G025100, Potri.006G064300, Potri.017G057800, Potri.013G095500, Potri.001G317600